Starch and sucrose metabolism in Thermoplasma acidophilum (strain ATCC 25905 / DSM 1728 / JCM 9062 / NBRC 15155 / AMRC-C165)
Subsystem of Path2Models BMID000000140373, a genome-scale metabolic model of Thermoplasma acidophilum (strain ATCC 25905 / DSM 1728 / JCM 9062 / NBRC 15155 / AMRC-C165). It holds 10 reactions and 7 genes.
The model assigns no subsystems; reactions are grouped by the KEGG pathway of their KEGG reaction, so a group may be only a fragment of its pathway. Arrows are two-way because the pipeline did not curate directions.

reaction | equation | compartment | EC | gene rule | PMID
MNXR35757_i: alpha-D-Glucose 6-phosphate ketol-isomerase | beta-D-fructofuranose 6-phosphate(2-) <-> alpha-D-glucose 6-phosphate(2-) | intracellular | 5.3.1.9 | Ta1419 | -
MNXR34277_i: alpha-D-Glucose 1-phosphate 1,6-phosphomutase | alpha-D-glucose 6-phosphate(2-) <-> alpha-D-glucose 1-phosphate(2-) | intracellular | 5.4.2.10, 5.4.2.2, 5.4.2.5, 5.4.2.6, 5.4.2.8 | Ta0568 | -
MNXR14890_i: ATP:alpha-D-glucose 6-phosphotransferase | H(+) + alpha-D-glucose 6-phosphate(2-) + ADP <-> ATP + alpha-D-glucose | intracellular | 2.7.1.1, 2.7.1.2 | Ta0825 | -
MNXR11052_i: sucrose alpha-glucohydrolase | sucrose + H2O <-> beta-D-fructofuranose + alpha-D-glucose | intracellular | 3.2.1.20, 3.2.1.21, 3.2.1.22, 3.2.1.26, 3.2.1.48 | Ta0298 | -
MNXR14508_i: maltose glucohydrolase | maltose + H2O <-> 2 alpha-D-glucose | intracellular | 3.2.1.20 | Ta0298 | -
MNXR14892_i: alpha-D-Glucose 6-phosphate phosphohydrolase | H2O + alpha-D-glucose 6-phosphate(2-) <-> phosphate + alpha-D-glucose | intracellular | 3.1.3.9 | Ta0825 | -
MNXR59394_i: UDPglucose:D-glucose-6-phosphate 1-alpha-D-glucosyltransferase | H(+) + UDP + alpha,alpha-trehalose 6-phosphate(2-) <-> alpha-D-glucose 6-phosphate(2-) + UDP-D-glucose(2-) | intracellular | 2.4.1.15 | Ta1210 | -
MNXR5121_i: Trehalose-6-phosphate phosphohydrolase | H2O + alpha,alpha-trehalose 6-phosphate(2-) <-> alpha,alpha-trehalose + phosphate | intracellular | 3.1.3.12 | Ta1209m | -
MNXR59801_i: 1,4-alpha-D-Glucan:1,4-alpha-D-glucan 4-alpha-D-glycosyltransferase | maltose <-> D-glucopyranose + linear maltodextrin | intracellular | 2.4.1.25 | Ta0298 | -
MNXR14946_i: 1,4-alpha-D-Glucan glucanohydrolase | starch <-> starch + H2O | intracellular | 3.2.1.1 | Ta0339m | -

Genes: Ta1419, Ta0568, Ta0825, Ta0298, Ta1210, Ta1209m, Ta0339m